Cardiolipin Biosynthesis CL(13:0/14:0/a-15:0/i-21:0) (SMP0225692)

Organism: Homo sapiens
Category: Metabolite Pathway / Metabolic

Description
Cardiolipin (CL) is an important component of the inner mitochondrial membrane where it constitutes about 20% of the total lipid composition. It is essential for the optimal function of numerous enzymes that are involved in mitochondrial energy metabolism (Wikipedia). Cardiolipin biosynthesis occurs mainly in the mitochondria, but there also exists an alternative synthesis route for CDP-diacylglycerol that takes place in the endoplasmic reticulum. This second route may supplement this pathway. All membrane-localized enzymes are coloured dark green in the image. First, dihydroxyacetone phosphate (or glycerone phosphate) from glycolysis is used by the cytosolic enzyme glycerol-3-phosphate dehydrogenase [NAD(+)] to synthesize sn-glycerol 3-phosphate. Second, the mitochondrial outer membrane enzyme glycerol-3-phosphate acyltransferase esterifies an acyl-group to the sn-1 position of sn-glycerol 3-phosphate to form 1-acyl-sn-glycerol 3-phosphate (lysophosphatidic acid or LPA). Third, the enzyme 1-acyl-sn-glycerol-3-phosphate acyltransferase converts LPA into phosphatidic acid (PA or 1,2-diacyl-sn-glycerol 3-phosphate) by esterifying an acyl-group to the sn-2 position of the glycerol backbone. PA is then transferred to the inner mitochondrial membrane to continue cardiolipin synthesis. Fourth, magnesium-dependent phosphatidate cytidylyltransferase catalyzes the conversion of PA into CDP-diacylglycerol. Fifth, CDP-diacylglycerol--glycerol-3-phosphate 3-phosphatidyltransferase synthesizes phosphatidylglycerophosphate (PGP). Sixth, phosphatidylglycerophosphatase and protein-tyrosine phosphatase dephosphorylates PGP to form phosphatidylglycerol (PG). Last, cardiolipin synthase catalyzes the synthesis of cardiolipin by transferring a phosphatidyl group from a second CDP-diacylglycerol to PG. It requires a divalent metal cation cofactor.

Proteins
Glycerol-3-phosphate dehydrogenase [NAD(+)], cytoplasmic (GPD1, P21695); 1-Acyl-sn-glycerol-3-phosphate acyltransferase epsilon (AGPAT5, Q9NUQ2); Phosphatidate cytidylyltransferase 2 (CDS2, O95674); CDP-diacylglycerol--glycerol-3-phosphate 3-phosphatidyltransferase, mitochondrial (PGS1, Q32NB8); Phosphatidylglycerophosphatase and protein-tyrosine phosphatase 1 (PTPMT1, Q8WUK0); Cardiolipin synthase (CRLS1, Q9UJA2); Glycerol-3-phosphate acyltransferase

Genes in the diagram
GPAM

Metabolites
CDP-DG(a-15:0/i-21:0); Coenzyme A; Cytidine monophosphate; Cytidine triphosphate; Dihydroxyacetone phosphate; Glycerol 3-phosphate; Hydrogen Ion; NAD; NADH; PG(16:0/16:0); Phosphate; Pyrophosphate; Tetradecanoyl-CoA ; Tridecanoyl-CoA; Water

Reactions among these elements
1. Dihydroxyacetone phosphate + NADH => Glycerol 3-phosphate + NAD; catalysed by Glycerol-3-phosphate dehydrogenase [NAD(+)], cytoplasmic (GPD1)

References
PMID 16678169, PMID 21173190, PMID 22409430, PMID 16460752, PMID 24549054, PMID 7772607, PMID 14702039, PMID 17974005